One subsystem of AM_model (Metcalf-Lab/GBScolonization2022), a genome-scale metabolic model of an organism or community that the file does not name: 86 reactions and 51 genes.
The model file names no subsystems; reactions are grouped by the subsystem or pathway that their identifiers have in BiGG, VMH, KEGG or MetaCyc, so a group may be only a fragment of its pathway.

- (S)-Propane-1,2-diol [extracellular space] ⇌ (S)-Propane-1,2-diol [cytosol]. S-Propane-1,2-diol facilitated transport, no gene assigned.
- H+ + L-Lactaldehyde + NADH ⇌ (S)-Propane-1,2-diol + NAD+ in the cytosol. Lacaldehyde reductase (S-propane-1,2-diol forming) (EC 1.1.1.77), no gene assigned.
- 5-Dehydro-D-gluconate + H+ + NADPH ⇌ D-Gluconate + NADP+ in the cytosol. 5-dehydro-D-gluconate reductase (EC 1.1.1.69), encoded by WP_012419288.1.
- D-Ribulose 5-phosphate ⇌ D-Arabinose 5-phosphate in the cytosol. Arabinose-5-phosphate isomerase (EC 5.3.1.13), encoded by WP_012419576.1.
- 1,4-alpha-D-glucan → Maltohexaose in the cytosol. Alpha-amylase, encoded by WP_197738452.1.
- Maltose + Maltohexaose → D-Glucose + Maltoheptaose in the cytosol. Amylomaltase (maltohexaose) (EC 2.4.1.25), encoded by WP_157738269.1.
- H2O + Maltoheptaose → D-Glucose + Maltohexaose in the cytosol. Maltodextrin glucosidase (maltoheptaose) (EC 3.2.1.20), encoded by WP_201448113.1.
- H2O + Maltohexaose → D-Glucose + Maltopentaose in the cytosol. Maltodextrin glucosidase (maltohexaose) (EC 3.2.1.20), encoded by WP_201448113.1.
- Maltose + Maltopentaose → D-Glucose + Maltohexaose in the cytosol. Amylomaltase (maltopentaose) (EC 2.4.1.25), encoded by WP_157738269.1.
- H2O + Maltopentaose → D-Glucose + Maltotetraose in the cytosol. Maltodextrin glucosidase (maltopentaose) (EC 3.2.1.74), encoded by WP_201448113.1.
- Maltose + Maltotetraose → D-Glucose + Maltopentaose in the cytosol. Amylomaltase (maltotetraose) (EC 2.4.1.25), encoded by WP_157738269.1.
- H2O + Maltotetraose → D-Glucose + Maltotriose in the cytosol. Maltodextrin glucosidase (maltotetraose), encoded by WP_201448113.1.
- Maltose + Maltotriose → D-Glucose + Maltotetraose in the cytosol. Amylomaltase (maltotriose) (EC 2.4.1.25), encoded by WP_157738269.1.
- H2O + Maltotriose → D-Glucose + Maltose in the cytosol. Maltodextrin glucosidase (maltotriose) (EC 3.2.1.20), encoded by WP_201448113.1.
- Arbutin 6-phosphate + H2O → D-Glucose 6-phosphate + Hydroquinone in the cytosol. Arbutin 6-phosphate glucohydrolase (EC 3.2.1.86), no gene assigned.
- D-Glucose 1-phosphate ⇌ D-Glucose 6-phosphate in the cytosol. Phosphoglucomutase (EC 5.4.2.5), encoded by WP_012419366.1 or WP_012420683.1.
- N-acetylmuramate 6-phosphate + H2O → N-Acetyl-D-glucosamine 6-phosphate + D-Lactate in the cytosol. N-acetylmuramate 6-phosphate hydrolase (EC 4.2.1.126), no gene assigned.
- N-Acetyl-D-glucosamine 6-phosphate + H2O → Acetate + D-Glucosamine 6-phosphate in the cytosol. N-acetylglucosamine-6-phosphate deacetylase (EC 3.5.1.25), encoded by WP_012419995.1.
- D-Glucosamine 6-phosphate + H2O → D-Fructose 6-phosphate + Ammonium in the cytosol. Glucosamine-6-phosphate deaminase (EC 3.5.99.6), encoded by WP_102734592.1.
- D-Fructose 6-phosphate + H2O → D-Fructose + Phosphate in the cytosol. D-fructose 6-phosphate phosphatase, encoded by WP_012420585.1.
- ATP + D-Fructose → ADP + D-Fructose 6-phosphate + H+ in the cytosol. Hexokinase (D-fructose:ATP) (EC 2.7.1.4), encoded by WP_031929976.1.
- D-Mannitol 1-phosphate + NAD+ ⇌ D-Fructose 6-phosphate + H+ + NADH in the cytosol. Mannitol-1-phosphate 5-dehydrogenase (EC 1.1.1.17), no gene assigned.
- D-Mannose 6-phosphate ⇌ D-Fructose 6-phosphate in the cytosol. Mannose-6-phosphate isomerase (EC 5.3.1.8), encoded by WP_012420285.1.
- NAD+ + D-Sorbitol 6-phosphate ⇌ D-Fructose 6-phosphate + H+ + NADH in the cytosol. Sorbitol-6-phosphate dehydrogenase (EC 1.1.1.140), no gene assigned.
- N-Acetyl-D-mannosamine 6-phosphate ⇌ N-Acetyl-D-glucosamine 6-phosphate in the cytosol. N-acetylmannosamine 6-phosphate epimerase (EC 5.1.3.9), no gene assigned.
- N-Acetylneuraminate → N-Acetyl-D-mannosamine + Pyruvate in the cytosol. N-Acetylneuraminate lyase (EC 4.1.3.3), encoded by WP_012420973.1.
- N-Acetyl-D-mannosamine + ATP → N-Acetyl-D-mannosamine 6-phosphate + ADP + H+ in the cytosol. N-acetyl-D-mannosamine kinase (EC 2.7.1.60), encoded by WP_012420790.1.
- Methanol + NAD+ ⇌ Formaldehyde + H+ + NADH in the cytosol. Alcohol dehydrogenase (methanol) (EC 1.1.1.244), no gene assigned.
- D-Glyceraldehyde + H+ + NADH ⇌ Glycerol + NAD+ in the cytosol. Alcohol dehydrogenase (glycerol) (EC 1.1.1.72), encoded by WP_012420602.1.
- NAD+ + Butanol ⇌ Butanal + H+ + NADH in the cytosol. Alcohol dehydrogenase (butanol) (EC 1.1.1, 1.1.1.-), no gene assigned.
- D-Altronate → 2-Dehydro-3-deoxy-D-gluconate + H2O in the cytosol. Altronate hydrolase (EC 4.2.1.7), no gene assigned.
- D Arabinose ⇌ D-Ribulose in the cytosol. L-fucose isomerase (EC 5.3.1.3), encoded by WP_012420864.1 or WP_232315848.1.
- H2O + 6pgg c → D-Glucose 6-phosphate + D-Glucose in the cytosol. 6-phospho-beta-glucosidase, no gene assigned.
- H2O + Cyclic diguanosine monophosphate → H+ + 5-Phosphoguanylyl(3->5)guanosine in the cytosol. 3,5-cyclic-nucleotide phosphodiesterase, encoded by WP_012419369.1 or WP_012419420.1 or WP_012419905.1.
- Cytidine + H2O → Cytosine + D-Ribose in the cytosol. Cytidine hydrolase (EC 3.2.2.8), no gene assigned.
- Diacetylchitobiose-6-phosphate + H2O → N-Acetyl-D-glucosamine + N-Acetyl-D-glucosamine 6-phosphate in the cytosol. Diacetylchitobiose-6-phosphate hydrolase, no gene assigned.
- D-tartrate → H2O + Oxaloacetate in the cytosol. D(-)-tartrate dehydratase (EC 4.2.1.81), encoded by WP_012421166.1.
- L-Fucose ⇌ L-fuculose in the cytosol. L-fucose isomerase (EC 5.3.1.3), encoded by WP_012420864.1.
- ATP + L-fuculose → ADP + L-Fuculose 1-phosphate + H+ in the cytosol. L-fuculokinase (EC 2.7.1.51), encoded by WP_012420862.1.
- L-Fuculose 1-phosphate ⇌ Dihydroxyacetone phosphate + L-Lactaldehyde in the cytosol. L-fuculose 1-phosphate aldolase (EC 4.1.2.17), encoded by WP_012420861.1.
- Dihydroxyacetone phosphate + H2O → Dihydroxyacetone + Phosphate in the cytosol. Alkaline phosphatase (EC 3.1.3.2), encoded by WP_012419918.1.
- Dihydroxyacetone + Phosphoenolpyruvate → Dihydroxyacetone phosphate + Pyruvate in the cytosol. Dihydroxyacetone phosphotransferase (EC 2.7.1.121), encoded by WP_012420788.1.
- Glycerol 3-phosphate + NADP+ ⇌ Dihydroxyacetone phosphate + H+ + NADPH in the cytosol. Glycerol-3-phosphate dehydrogenase (NADP) (EC 1.1.1.94), encoded by WP_012419844.1.
- L-Rhamnulose 1-phosphate ⇌ Dihydroxyacetone phosphate + L-Lactaldehyde in the cytosol. Rhamnulose-1-phosphate aldolase (EC 4.1.2.19), no gene assigned.
- D-Tagatose 1,6-biphosphate ⇌ Dihydroxyacetone phosphate + Glyceraldehyde 3-phosphate in the cytosol. Tagatose-bisphosphate aldolase (EC 4.1.2.40), no gene assigned.
- H2O + Sucrose 6-phosphate → D-Fructose + D-Glucose 6-phosphate in the cytosol. Beta-fructofuranosidase (EC 3.2.1.26), encoded by WP_042448227.1.
- ATP + D-Fructose 1-phosphate → ADP + D-Fructose 1,6-bisphosphate + H+ in the cytosol. Fructose-1-phosphate kinase (EC 2.7.1.56), no gene assigned.
- Glycerol 3-phosphate + H2O → Glycerol + Phosphate in the cytosol. Glycerol-3-phosphatase (EC 3.1.3.21), encoded by WP_012420585.1.
- H2O + Melibiose → D-Galactose + D-Glucose in the cytosol. A-galactosidase (melibiose) (EC 3.2.1.22), encoded by WP_012419903.1 or WP_201448113.1.
- ATP + D-Galactose ⇌ ADP + Alpha-D-Galactose 1-phosphate + H+ in the cytosol. Galactokinase (EC 2.7.1.6), encoded by WP_012420016.1.
- Galactitol 1-phosphate + NAD+ ⇌ H+ + NADH + D-Tagatose 6-phosphate in the cytosol. Galactitol-1-phosphate dehydrogenase (EC 1.1.1.251, 1.1.1.), no gene assigned.
- ATP + D-Tagatose 6-phosphate → ADP + H+ + D-Tagatose 1,6-biphosphate in the cytosol. Phosphofructokinase (EC 2.7.1.56), encoded by WP_012419269.1 or WP_012420704.1.
- D-Galacturonate ⇌ D-Tagaturonate in the cytosol. Glucuronate isomerase (D-galacturonate) (EC 5.3.1.12), no gene assigned.
- D-Altronate + NAD+ ⇌ H+ + NADH + D-Tagaturonate in the cytosol. Tagaturonate reductase (EC 1.1.1.58), no gene assigned.
- Hydroxypyruvate ⇌ 2-Hydroxy-3-oxopropanoate in the cytosol. Hydroxypyruvate isomerase (EC 5.3.1.22), no gene assigned.
- 2-Hydroxy-3-oxopropanoate + H+ + NADH ⇌ (R)-Glycerate + NAD+ in the cytosol. Tartronate semialdehyde reductase (EC 1.1.1.60), no gene assigned.
- H+ + Hydroxypyruvate + NADH → (R)-Glycerate + NAD+ in the cytosol. Hydroxypyruvate reductase (NADH) (EC 1.1.1.81), encoded by WP_012419757.1 or WP_012419822.1.
- 5-Dehydro-D-gluconate + H+ + NADH ⇌ L-Idonate + NAD+ in the cytosol. L-idonate 5-dehydrogenase (EC 1.1.1.366), no gene assigned.
- Myo-Inositol + NADP+ ⇌ H+ + NADPH + 2-Inosose in the cytosol. Ketoinositol reductase, encoded by WP_012420256.1.
- H2O + Lactose → D-Galactose + D-Glucose in the cytosol. B-galactosidase (EC 3.2.1.23), encoded by WP_012419872.1 or WP_012420700.1.
- 2-Methylcitrate → Cis-2-Methylaconitate + H2O in the cytosol. 2-methylcitrate dehydratase (EC 4.2.1.79), no gene assigned.
- Cis-2-Methylaconitate + H2O ⇌ Methylisocitrate in the cytosol. 2-methylisocitrate dehydratase (EC 4.2.1.99), encoded by WP_233420571.1.
- 2-Oxobutanoate + CoA → Formate + Propanoyl-CoA in the cytosol. 2-Oxobutanoate formate lyase (EC 2.3.1.54), encoded by WP_012420578.1 or (WP_012420578.1 and WP_012420579.1).
- Propanoyl-CoA + Succinate → Propionate (n-C3:0) + Succinyl-CoA in the cytosol. Propanoyl-CoA: succinate CoA-transferase (EC 2.8.3.1), encoded by WP_012419265.1.
- ATP + CoA + Propionate (n-C3:0) → ADP + Phosphate + Propanoyl-CoA in the cytosol. Acetate-CoA ligase (ADP-forming) (EC 6.2.1.13), no gene assigned.
- Succinyl-CoA → (S)-Methylmalonyl-CoA in the cytosol. Methylmalonyl-CoA mutase, encoded by WP_012421008.1.
- (R)-Methylmalonyl-CoA ⇌ (S)-Methylmalonyl-CoA in the cytosol. Methylmalonyl-CoA epimerase (EC 5.1.99.1), encoded by WP_012419259.1.
- Succinyl-CoA → (R)-Methylmalonyl-CoA in the cytosol. Methylmalonyl-CoA mutase (EC 5.4.99.2), encoded by WP_012421008.1 or (WP_012421008.1 and WP_012421009.1).
- 2-Phosphoglycolate + H2O → Glycolate + Phosphate in the cytosol. Phosphoglycolate phosphatase (EC 3.1.3.18), encoded by WP_012419238.1 or WP_012419791.1 or WP_012420545.1.
- Glycolate + Menaquinone 8 → Glyoxylate + Menaquinol 8 in the cytosol. Glycolate oxidase, encoded by WP_012420503.1.
- D-Mannose 1-phosphate ⇌ D-Mannose 6-phosphate in the cytosol. Phosphomannomutase (EC 5.4.2.8), encoded by WP_012419214.1.
- H2O + D-Mannose 6-phosphate → D-Mannose + Phosphate in the cytosol. Mannose 6-phosphate phosphatase, encoded by WP_012420585.1.
- ATP + D-Mannose → ADP + H+ + D-Mannose 6-phosphate in the cytosol. Hexokinase (D-mannose:ATP) (EC 2.7.1.7), no gene assigned.
- H2O + Alpha-D-Ribose 5-phosphate → Phosphate + D-Ribose in the cytosol. Ribose 5-phosphate phosphatase, encoded by WP_012420585.1.
- L-Rhamnose ⇌ L-Rhamnulose in the cytosol. L-rhamnose isomerase (EC 5.3.1.14), no gene assigned.
- ATP + L-Rhamnulose → ADP + H+ + L-Rhamnulose 1-phosphate in the cytosol. Rhamnulokinase (EC 2.7.1.5), no gene assigned.
- H2O + Sucrose → D-Fructose + D-Glucose in the cytosol. Sucrose hydrolyzing enzyme (EC 3.2.1.48), encoded by WP_042448227.1.
- H2O + Alpha,alpha'-Trehalose 6-phosphate → Phosphate + Trehalose in the cytosol. Trehalose-phosphatase (EC 3.1.3.12), no gene assigned.
- H2O + Trehalose → 2 D-Glucose in the cytosol. Alpha,alpha-trehalase (EC 3.2.1.28), encoded by WP_157738258.1.
- UDPglucose ⇌ UDPgalactose in the cytosol. UDPglucose 4-epimerase (EC 5.1.3.2), encoded by WP_012419091.1 or WP_012420166.1.
- H2O + Uridine → D-Ribose + Uracil in the cytosol. Uridine hydrolase (EC 3.2.2.3), no gene assigned.
- 4-Methyl-2-oxopentanoate + CoA + Ferredoxin (oxidized form 4:2) ⇌ CO2 + H+ + Isovaleryl-CoA + Ferredoxin (reduced form 4:2) in the cytosol. 4-methyl-2-oxopentaoate dehydrogenase (ferredoxin), no gene assigned.
- 3-Methyl-2-oxobutanoate + CoA + Ferredoxin (oxidized form 4:2) ⇌ CO2 + H+ + Isobutyryl-CoA + Ferredoxin (reduced form 4:2) in the cytosol. 3-methyl-2-oxobutanoate dehydrogenase (ferredoxin), no gene assigned.
- (S)-3-Methyl-2-oxopentanoate + CoA + Ferredoxin (oxidized form 4:2) ⇌ CO2 + H+ + 2-Methylbutanoyl-CoA + Ferredoxin (reduced form 4:2) in the cytosol. 3-methyl-2-oxopentanoate dehydrogenase (ferredoxin), no gene assigned.
- D-Xylose ⇌ D-Xylulose in the cytosol. Xylose isomerase (EC 5.3.1.5), no gene assigned.
- ATP + D-Xylulose → ADP + H+ + D-Xylulose 5-phosphate in the cytosol. Xylulokinase (EC 2.7.1.17), no gene assigned.

Genes: WP_012419288.1, WP_012419576.1, WP_197738452.1, WP_012420973.1, WP_012419995.1, WP_012420602.1, WP_012419918.1, WP_157738269.1, WP_012420790.1, WP_012420864.1, WP_232315848.1, WP_012419369.1, WP_012419420.1, WP_012419905.1, WP_012420788.1, WP_012421166.1, WP_012420585.1, WP_012420862.1, WP_012420861.1, WP_042448227.1, WP_012419844.1, WP_102734592.1, WP_012420016.1, WP_012419903.1, WP_201448113.1, WP_012420503.1, WP_031929976.1, WP_012419757.1, WP_012419822.1, WP_012420256.1, WP_012419872.1, WP_012420700.1, WP_012420285.1, WP_233420571.1, WP_012419259.1, WP_012421008.1, WP_012421009.1, WP_012420578.1, WP_012420579.1, WP_012419269.1, WP_012420704.1, WP_012419238.1, WP_012419791.1, WP_012420545.1, WP_012419366.1, WP_012420683.1, WP_012419214.1, WP_012419265.1, WP_157738258.1, WP_012419091.1, WP_012420166.1

Subsystem: Alternate Carbon Metabolism